# Phosphatidylethanolamine Biosynthesis PE(22:2(13Z,16Z)/20:0) (PW133277)

Organism: Mus musculus
Category: Metabolic
Propagated by homology from PW016577

## Summary
Phosphatidylethanolamines (PE) are a class of phospholipids that incorporate a phosphoric acid headgroup into a diacylglycerol backbone. They are the second most abundant phospholipid in eukaryotic cell membranes, and contrary to phosphatidylcholine, it is concentrated with phosphatidylserine in the cell membrane's inner leaflet. In Homo sapiens, there exist two phosphatidylethanolamine biosynthesis pathways. In the visualization, all enzymes that are dark green in colour are membrane-localized. The first pathway synthesizes phosphatidylethanolamine from ethanolamine via the Kennedy pathway. First, the cytosol-localized enzyme choline/ethanolamine kinase catalyzes the conversion of choline into phosphocholine. Second, choline-phosphate cytidylyltransferase, localized to the endoplasmic reticulum membrane, catalyzes the conversion of phosphocholine to CDP-choline. Last, choline/ethanolaminephosphotransferase catalyzes phosphatidylcholine biosynthesis from CDP-choline. It requires either magnesium or manganese ions as cofactors. Phosphatidylethanolamine is also synthesized from phosphatidylserine at the mitochondrial inner membrane by phosphatidylserine decarboxylase. Phosphatidylserine, itself, is synthesized using a base-exchange reaction with phosphatidylcholine. This reaction is catalyzed by phosphatidylserine synthase which is located in the endoplasmic reticulum membrane.

## Reactions among these elements
1. Ethanolamine + Adenosine triphosphate => O-Phosphoethanolamine + Adenosine diphosphate + Hydrogen Ion; catalysed by Choline/ethanolamine kinase (Chka)
2. Cytidine triphosphate + O-Phosphoethanolamine => Pyrophosphate + CDP-ethanolamine; catalysed by Ethanolamine-phosphate cytidylyltransferase (Pcyt2)
3. CDP-ethanolamine + DG(22:2(13Z,16Z)/20:0/0:0) => Cytidine monophosphate + PE(22:2(13Z,16Z)/20:0); catalysed by Choline/ethanolaminephosphotransferase
4. PC(22:2(13Z,16Z)/20:0) + L-Serine => Choline + PS(22:2(13Z,16Z)/20:0); catalysed by Phosphatidylserine synthase
5. PS(22:2(13Z,16Z)/20:0) => PE(22:2(13Z,16Z)/20:0) + Carbon dioxide; catalysed by Phosphatidylserine decarboxylase

## Proteins
Ethanolamine-phosphate cytidylyltransferase (Pcyt2, Q922E4)

## Metabolites
Adenosine diphosphate; Adenosine triphosphate; Carbon dioxide; CDP-ethanolamine; Choline; Cytidine monophosphate; Cytidine triphosphate; DG(22:2(13Z,16Z)/20:0/0:0); Ethanolamine; Hydrogen Ion; L-Serine; O-Phosphoethanolamine; PC(22:2(13Z,16Z)/20:0); PE(22:2(13Z,16Z)/20:0); Phosphatidylcholine; PS(22:2(13Z,16Z)/20:0); Pyrophosphate